One subsystem of Path2Models BMID000000141172, a genome-scale metabolic model of Bacillus cereus (strain AH187): 25 reactions and 34 genes.
The model assigns no subsystems; reactions are grouped by the KEGG pathway of their KEGG reaction, so a group may be only a fragment of its pathway. Arrows are two-way because the pipeline did not curate directions.

- H2O + crotonoyl-CoA(4-) <-> (S)-3-hydroxybutanoyl-CoA(4-) in the intracellular. (S)-3-Hydroxybutanoyl-CoA hydro-lyase (EC 4.2.1.-, 4.2.1.116, 4.2.1.17, 4.2.1.55), encoded by BCAH187_A4652 or MetaCyc_GHXM_1035_MONOMER or MetaCyc_GHXM_2559_MONOMER or MetaCyc_GHXM_4584_MONOMER.
- H(+) + NADH(2-) + acetoacetyl-CoA(4-) <-> (S)-3-hydroxybutanoyl-CoA(4-) + NAD(+) in the intracellular. (S)-3-Hydroxybutanoyl-CoA:NAD+ oxidoreductase (EC 1.1.1.157, 1.1.1.211, 1.1.1.35), encoded by BCAH187_A5156 or BCAH187_A5521.
- H(+) + NADH(2-) + 3-oxohexanoyl-CoA <-> (S)-3-hydroxyhexanoyl-CoA + NAD(+) in the intracellular. (S)-hydroxyhexanoyl-CoA:NAD+ oxidoreductase (EC 1.1.1.211, 1.1.1.35), encoded by BCAH187_A5156.
- H2O + trans-hex-2-enoyl-CoA <-> (S)-3-hydroxyhexanoyl-CoA in the intracellular. (S)-Hydroxyhexanoyl-CoA hydro-lyase (EC 4.2.1.-, 4.2.1.17, 4.2.1.74), encoded by BCAH187_A4652.
- H(+) + NADH(2-) + 3-oxooctanoyl-CoA <-> (S)-3-hydroxyoctanoyl-CoA + NAD(+) in the intracellular. (S)-hydroxyoctanoyl-CoA:NAD+ oxidoreductase (EC 1.1.1.211, 1.1.1.35), encoded by BCAH187_A5156.
- H2O + trans-oct-2-enoyl-CoA <-> (S)-3-hydroxyoctanoyl-CoA in the intracellular. (S)-Hydroxyoctanoyl-CoA hydro-lyase (EC 4.2.1.17, 4.2.1.74), encoded by BCAH187_A4652.
- H(+) + NADH(2-) + 3-oxodecanoyl-CoA <-> (S)-3-hydroxydecanoyl-CoA + NAD(+) in the intracellular. (S)-hydroxydecanoyl-CoA:NAD+ oxidoreductase (EC 1.1.1.211, 1.1.1.35), encoded by BCAH187_A5156.
- H2O + trans-dec-2-enoyl-CoA <-> (S)-3-hydroxydecanoyl-CoA in the intracellular. (S)-Hydroxydecanoyl-CoA hydro-lyase (EC 4.2.1.17, 4.2.1.74), encoded by BCAH187_A4652 or MetaCyc_GHXM_1035_MONOMER or MetaCyc_GHXM_2559_MONOMER or MetaCyc_GHXM_4584_MONOMER.
- H(+) + NADH(2-) + 3-oxolauroyl-CoA <-> (S)-3-hydroxylauroyl-CoA + NAD(+) in the intracellular. (S)-3-hydroxydodecanoyl-CoA:NAD+ oxidoreductase (EC 1.1.1.211, 1.1.1.35), encoded by BCAH187_A5156.
- H2O + trans-dodec-2-enoyl-CoA(4-) <-> (S)-3-hydroxylauroyl-CoA in the intracellular. (S)-3-Hydroxydodecanoyl-CoA hydro-lyase (EC 4.2.1.17, 4.2.1.74), encoded by BCAH187_A4652.
- H(+) + NADH(2-) + aldehyde <-> NAD(+) + a primary alcohol in the intracellular. primary_alcohol:NAD+ oxidoreductase (EC 1.1.1.1, 1.1.1.71), encoded by BCAH187_A2378 or BCAH187_A2642 or BCAH187_A3155 or BCAH187_A3528 or BCAH187_A4504 or BCAH187_C0241 or MetaCyc_GHXM_3435_MONOMER or MetaCyc_GHXM_4437_MONOMER or MetaCyc_GHXM_2287_MONOMER or MetaCyc_GHXM_2331_MONOMER or MetaCyc_GHXM_3362_MONOMER.
- H(+) + NADH(2-) + 3-oxotetradecanoyl-CoA <-> (S)-3-hydroxytetradecanoyl-CoA + NAD(+) in the intracellular. (S)-3-Hydroxytetradecanoyl-CoA:NAD+ oxidoreductase (EC 1.1.1.211, 1.1.1.35), encoded by BCAH187_A5156.
- H2O + trans-tetradec-2-enoyl-CoA <-> (S)-3-hydroxytetradecanoyl-CoA in the intracellular. (S)-3-Hydroxytetradecanoyl-CoA hydro-lyase (EC 4.2.1.17, 4.2.1.74), encoded by BCAH187_A4652.
- H2O + aldehyde + NAD(+) <-> 2 H(+) + NADH(2-) + fatty acid anion in the intracellular. Aldehyde:NAD+ oxidoreductase (EC 1.2.1.3, 1.2.1.5), encoded by BCAH187_A1438 or BCAH187_A2882 or MetaCyc_GHXM_1402_MONOMER or MetaCyc_GHXM_2351_MONOMER or MetaCyc_GHXM_2832_MONOMER or MetaCyc_GHXM_3517_MONOMER or MetaCyc_GHXM_3524_MONOMER.
- 2-hydroxy fatty acid + H2O + an oxidized flavoprotein <-> a reduced flavoprotein + dioxygen + fatty acid anion in the intracellular. Fatty acid,reduced-flaboprotein:oxygen oxidoreductase (RH-hydroxylating or -epoxidizing) (EC 1.14.14.1), encoded by BCAH187_A3250.
- H(+) + NADH(2-) + 3-oxopalmitoyl-CoA(4-) <-> NAD(+) + (S)-3-hydroxypalmitoyl-CoA in the intracellular. (S)-3-Hydroxyhexadecanoyl-CoA:NAD+ oxidoreductase (EC 1.1.1.211, 1.1.1.35), encoded by BCAH187_A5156.
- H2O + (E)-hexadec-2-enoyl-CoA <-> (S)-3-hydroxypalmitoyl-CoA in the intracellular. (S)-3-Hydroxyhexadecanoyl-CoA hydro-lyase (EC 4.2.1.17, 4.2.1.74), encoded by BCAH187_A4652.
- CoA + 3-oxohexanoyl-CoA <-> acetyl-CoA(4-) + butanoyl-CoA in the intracellular. butanoyl-CoA:acetyl-CoA C-butanoyltransferase (EC 2.3.1.155, 2.3.1.16, 2.3.1.9), encoded by BCAH187_A3657 or BCAH187_A4150 or BCAH187_A5522 or BCAH187_A5155.
- CoA + 3-oxooctanoyl-CoA <-> acetyl-CoA(4-) + hexanoyl-CoA in the intracellular. Hexanoyl-CoA:acetyl-CoA C-acyltransferase (EC 2.3.1.155, 2.3.1.16, 2.3.1.9), encoded by BCAH187_A5155.
- CoA + 3-oxodecanoyl-CoA <-> acetyl-CoA(4-) + octanoyl-CoA(4-) in the intracellular. Octanoyl-CoA:acetyl-CoA C-acyltransferase (EC 2.3.1.155, 2.3.1.16, 2.3.1.9), encoded by BCAH187_A5155.
- CoA + 3-oxolauroyl-CoA <-> acetyl-CoA(4-) + decanoyl-CoA in the intracellular. Decanoyl-CoA:acetyl-CoA C-acyltransferase (EC 2.3.1.155, 2.3.1.16, 2.3.1.9), encoded by BCAH187_A5155.
- CoA + 3-oxotetradecanoyl-CoA <-> acetyl-CoA(4-) + lauroyl-CoA(4-) in the intracellular. Lauroyl-CoA:acetyl-CoA C-acyltransferase (EC 2.3.1.155, 2.3.1.16, 2.3.1.9), encoded by BCAH187_A5155.
- CoA + 3-oxopalmitoyl-CoA(4-) <-> acetyl-CoA(4-) + myristoyl-CoA(4-) in the intracellular. myristoyl-CoA:acetylCoA C-myristoyltransferase (EC 2.3.1.155, 2.3.1.16, 2.3.1.9), encoded by BCAH187_A5155.
- CoA + acetoacetyl-CoA(4-) <-> 2 acetyl-CoA(4-) in the intracellular. Acetyl-CoA:acetyl-CoA C-acetyltransferase (EC 2.3.1.16, 2.3.1.9), encoded by BCAH187_A3657 or BCAH187_A4150 or BCAH187_A5522.
- diphosphate(3-) + AMP + palmitoyl-CoA <-> palmitate + CoA + ATP in the intracellular. Palmitate:CoA ligase (AMP-forming) (EC 6.2.1.12, 6.2.1.3), encoded by BCAH187_A1250 or BCAH187_A4654 or MetaCyc_GHXM_1016_MONOMER or MetaCyc_GHXM_1214_MONOMER or MetaCyc_GHXM_3603_MONOMER.

Subsystem: Fatty acid degradation